A KEGG organism pathway
Organism: Dendrobium catenatum (Eukaryotes > Plants > Monocots > Orchid family) (part 2 of 13)
Genes are placed on KEGG's reference pathway by orthology. The organism may not use every step.

Reaction sequence 5:
Step 5: (GlcNAc)2 (Man)2 (PP-Dol)1 <=> (GlcNAc)2 (Man)3 (PP-Dol)1. GDP-D-mannose + G00004 <=> GDP + G00005 (R06238, EC 2.4.1.257). Catalysed by alpha-1,3/alpha-1,6-mannosyltransferase: 110094921.
Step 6: (GlcNAc)2 (Man)3 (PP-Dol)1 <=> (GlcNAc)2 (Man)4 (PP-Dol)1. G00005 + GDP-D-mannose <=> G10526 + GDP (R06127, EC 2.4.1.131). Catalysed by alpha-1,2-mannosyltransferase: 110100471.
Step 7: (GlcNAc)2 (Man)4 (PP-Dol)1 <=> (GlcNAc)2 (Man)5 (PP-Dol)1. G10526 + GDP-D-mannose <=> G00006 + GDP (R06128, EC 2.4.1.131). Catalysed by alpha-1,2-mannosyltransferase: 110100471.
Step 8: (GlcNAc)2 (Man)5 (PP-Dol)1 <=> (GlcNAc)2 (Man)6 (PP-Dol)1. Dolichyl phosphate D-mannose + G00006 <=> Dolichyl phosphate + G10595 (R06258, EC 2.4.1.258). Catalysed by alpha-1,3-mannosyltransferase: 110101639.
Step 9: (GlcNAc)2 (Man)6 (PP-Dol)1 <=> (GlcNAc)2 (Man)7 (PP-Dol)1. Dolichyl phosphate D-mannose + G10595 <=> Dolichyl phosphate + G10596 (R06259, EC 2.4.1.259). Catalysed by alpha-1,2-mannosyltransferase: 110109435.
Step 10: (GlcNAc)2 (Man)7 (PP-Dol)1 <=> (GlcNAc)2 (Man)8 (PP-Dol)1. Dolichyl phosphate D-mannose + G10596 <=> Dolichyl phosphate + G10597 (R06260, EC 2.4.1.260). Catalysed by alpha-1,6-mannosyltransferase: 110107771.
Step 11: (GlcNAc)2 (Man)8 (PP-Dol)1 <=> (GlcNAc)2 (Man)9 (PP-Dol)1. Dolichyl phosphate D-mannose + G10597 <=> Dolichyl phosphate + G00007 (R06261, EC 2.4.1.261). Catalysed by alpha-1,2-mannosyltransferase: 110109435.
Step 12: From the substrate of step 1: Dolichyl phosphate <=> Dolichyl beta-D-glucosyl phosphate. UDP-glucose + Dolichyl phosphate <=> UDP + Dolichyl beta-D-glucosyl phosphate (R01005, EC 2.4.1.117). Catalysed by dolichyl-phosphate beta-glucosyltransferase: 110108450, 110115116.
Step 13: Dolichyl beta-D-glucosyl phosphate + (GlcNAc)2 (Man)9 (PP-Dol)1 <=> (Glc)1 (GlcNAc)2 (Man)9 (PP-Dol)1. Dolichyl D-glucosyl phosphate + G00007 <=> Dolichyl phosphate + G10598 (R06262, EC 2.4.1.267). Catalysed by alpha-1,3-glucosyltransferase: 110098774.
Step 14: (Glc)1 (GlcNAc)2 (Man)9 (PP-Dol)1 <=> (Glc)2 (GlcNAc)2 (Man)9 (PP-Dol)1. Dolichyl D-glucosyl phosphate + G10598 <=> Dolichyl phosphate + G10599 (R06263, EC 2.4.1.265). Catalysed by alpha-1,3-glucosyltransferase: 110104760.
Step 15: (Glc)2 (GlcNAc)2 (Man)9 (PP-Dol)1 <=> (Glc)3 (GlcNAc)2 (Man)9 (PP-Dol)1. Dolichyl D-glucosyl phosphate + G10599 <=> Dolichyl phosphate + G00008 (R06264, EC 2.4.1.256). Catalysed by alpha-1,2-glucosyltransferase: 110105454.

Reaction sequence 6:
Step 1: CO2 + D-Ribulose 1,5-bisphosphate <=> 3-Phospho-D-glycerate. D-Ribulose 1,5-bisphosphate + CO2 + H2O <=> 2 3-Phospho-D-glycerate (R00024, EC 4.1.1.39). Catalysed by ribulose-bisphosphate carboxylase large chain: 110095737, rbcL (36482811); ribulose-bisphosphate carboxylase small chain: 110093044, 110109052, 110109053.
Step 2: 3-Phospho-D-glycerate <=> 3-Phospho-D-glyceroyl phosphate. ATP + 3-Phospho-D-glycerate <=> ADP + 3-Phospho-D-glyceroyl phosphate (R01512, EC 2.7.2.3). Catalysed by phosphoglycerate kinase: 110096589, 110098427, 110102223, 110112229.
Step 3: 3-Phospho-D-glyceroyl phosphate <=> D-Glyceraldehyde 3-phosphate. D-Glyceraldehyde 3-phosphate + Orthophosphate + NAD+ <=> 3-Phospho-D-glyceroyl phosphate + NADH + H+ (R01061, EC 1.2.1.12). Catalysed by glyceraldehyde 3-phosphate dehydrogenase (phosphorylating): 110096685, 110109552. Alternatively: D-Glyceraldehyde 3-phosphate + Orthophosphate + NADP+ <=> 3-Phospho-D-glyceroyl phosphate + NADPH + H+ (R01063, EC 1.2.1.13). Catalysed by glyceraldehyde-3-phosphate dehydrogenase (NADP+) (phosphorylating): 110100469, 110101371.
Step 4: D-Glyceraldehyde 3-phosphate <=> Glycerone phosphate (R01015, EC 5.3.1.1). Catalysed by triosephosphate isomerase (TIM): 110099935, 110104302, 110108890.
Step 5: D-Glyceraldehyde 3-phosphate + Glycerone phosphate <=> D-Fructose 1,6-bisphosphate. D-Fructose 1,6-bisphosphate <=> Glycerone phosphate + D-Glyceraldehyde 3-phosphate (R01068, EC 4.1.2.13). Catalysed by fructose-bisphosphate aldolase, class I: 110097108, 110097201, 110104806, 110107472, 110114646.
Step 6: D-Fructose 1,6-bisphosphate <=> D-Fructose 6-phosphate. D-Fructose 1,6-bisphosphate + H2O <=> D-Fructose 6-phosphate + Orthophosphate (R00762, EC 3.1.3.11). Catalysed by fructose-1,6-bisphosphatase I: 110101208, 110103117, 110114107.
Step 7: D-Fructose 6-phosphate + D-Glyceraldehyde 3-phosphate <=> D-Erythrose 4-phosphate + D-Xylulose 5-phosphate (R01067, EC 2.2.1.1). Catalysed by transketolase: 110100579, 110106790, 110115773.
Step 8: D-Erythrose 4-phosphate + Glycerone phosphate <=> Sedoheptulose 1,7-bisphosphate. Sedoheptulose 1,7-bisphosphate <=> Glycerone phosphate + D-Erythrose 4-phosphate (R01829, EC 4.1.2.13). Catalysed by fructose-bisphosphate aldolase, class I: 110097108, 110097201, 110104806, 110107472, 110114646.
Step 9: From the product of step 7: D-Erythrose 4-phosphate + D-Fructose 6-phosphate <=> Sedoheptulose 7-phosphate + D-Glyceraldehyde 3-phosphate. Sedoheptulose 7-phosphate + D-Glyceraldehyde 3-phosphate <=> D-Erythrose 4-phosphate + D-Fructose 6-phosphate (R08575, EC 2.2.1.2). Catalysed by transaldolase: 110096380, 110114914.
Step 10: From the product of step 8: Sedoheptulose 1,7-bisphosphate <=> Sedoheptulose 7-phosphate. Sedoheptulose 1,7-bisphosphate + H2O <=> Sedoheptulose 7-phosphate + Orthophosphate (R01845, EC 3.1.3.37). Catalysed by sedoheptulose-bisphosphatase: 110108454.
Step 11: Sedoheptulose 7-phosphate + D-Glyceraldehyde 3-phosphate <=> D-Ribose 5-phosphate + D-Xylulose 5-phosphate (R01641, EC 2.2.1.1). Catalysed by transketolase: 110100579, 110106790, 110115773.
Step 12: D-Ribose 5-phosphate <=> D-Ribulose 5-phosphate (R01056, EC 5.3.1.6). Catalysed by ribose 5-phosphate isomerase A: 110093699, 110098574, 110100592, 110103615.
Step 13: From the product of step 11: D-Xylulose 5-phosphate <=> D-Ribulose 5-phosphate. D-Ribulose 5-phosphate <=> D-Xylulose 5-phosphate (R01529, EC 5.1.3.1). Catalysed by ribulose-phosphate 3-epimerase: 110101448, 110108613.
Step 14: D-Ribulose 5-phosphate <=> D-Ribulose 1,5-bisphosphate. ATP + D-Ribulose 5-phosphate <=> ADP + D-Ribulose 1,5-bisphosphate (R01523, EC 2.7.1.19). Catalysed by phosphoribulokinase: 110115179.

Reaction sequence 7 (genes listed for only part of it):
Step 1: L-Phenylalanine <=> trans-Cinnamate. L-Phenylalanine <=> trans-Cinnamate + Ammonia (R00697, EC 4.3.1.24). Catalysed by phenylalanine ammonia-lyase: 110113904, 110115785.
Step 2: trans-Cinnamate <=> 4-Coumarate. trans-Cinnamate + [Reduced NADPH---hemoprotein reductase] + Oxygen <=> 4-Coumarate + [Oxidized NADPH---hemoprotein reductase] + H2O (R02253, EC 1.14.14.91). Catalysed by trans-cinnamate 4-monooxygenase: 110101902, 110113575.
Step 3: New starting compound: L-Tyrosine <=> 4-Coumarate. Reaction R00737. No gene is listed for this step.
Step 4: 4-Coumarate <=> p-Coumaroyl-CoA. ATP + 4-Coumarate + CoA <=> AMP + Diphosphate + p-Coumaroyl-CoA (R01616, EC 6.2.1.12). Catalysed by 4-coumarate--CoA ligase: 110092440, 110096296, 110097226, 110098614, 110109032, 110109033, 110109932, 110110432, 110115146, 110116024, 110116261.
Step 5: p-Coumaroyl-CoA <=> 4-Hydroxycinnamyl aldehyde. 4-Hydroxycinnamyl aldehyde + CoA + NADP+ <=> p-Coumaroyl-CoA + NADPH + H+ (R01615, EC 1.2.1.44). Catalysed by cinnamoyl-CoA reductase: 110093087.
Step 6: 4-Hydroxycinnamyl aldehyde <=> 4-Coumaryl alcohol. 4-Hydroxycinnamyl aldehyde + NADPH + H+ <=> 4-Coumaryl alcohol + NADP+ (R07437, EC 1.1.1.195). Catalysed by cinnamyl-alcohol dehydrogenase: 110098859, 110100949, 110103062, 110103063, 110116647.
Step 7: From the product of step 4: p-Coumaroyl-CoA <=> 4-Coumaroylshikimate. p-Coumaroyl-CoA + Shikimate <=> CoA + 4-Coumaroylshikimate (R02416, EC 2.3.1.133). Catalysed by shikimate O-hydroxycinnamoyltransferase: 110092996, 110093394, 110093422, 110093424, 110107310, 110113109, 110113968, 110114390.
Step 8: 4-Coumaroylshikimate <=> 5-O-Caffeoylshikimic acid. 4-Coumaroylshikimate + [Reduced NADPH---hemoprotein reductase] + Oxygen <=> 5-O-Caffeoylshikimic acid + [Oxidized NADPH---hemoprotein reductase] + H2O (R06582, EC 1.14.14.96). Catalysed by 5-O-(4-coumaroyl)-D-quinate 3'-monooxygenase: 110101632.
Step 9: 5-O-Caffeoylshikimic acid <=> Caffeoyl-CoA. 5-O-Caffeoylshikimic acid + CoA <=> Caffeoyl-CoA + Shikimate (R07433, EC 2.3.1.133). Catalysed by shikimate O-hydroxycinnamoyltransferase: 110092996, 110093394, 110093422, 110093424, 110107310, 110113109, 110113968, 110114390.
Step 10: Caffeoyl-CoA <=> Feruloyl-CoA. S-Adenosyl-L-methionine + Caffeoyl-CoA <=> S-Adenosyl-L-homocysteine + Feruloyl-CoA (R01942, EC 2.1.1.104). Catalysed by caffeoyl-CoA O-methyltransferase: 110092466, 110092467, 110092470, 110092517, 110105160, 110113335, 110114871.
Step 11: Feruloyl-CoA <=> Coniferyl aldehyde. Coniferyl aldehyde + CoA + NADP+ <=> Feruloyl-CoA + NADPH + H+ (R02193, EC 1.2.1.44). Catalysed by cinnamoyl-CoA reductase: 110093087.
Step 12: Coniferyl aldehyde <=> Coniferyl alcohol. Coniferyl alcohol + NADP+ <=> Coniferyl aldehyde + NADPH + H+ (R02593, EC 1.1.1.195). Catalysed by cinnamyl-alcohol dehydrogenase: 110098859, 110100949, 110103062, 110103063, 110116647.
Step 13: From the product of step 11: Coniferyl aldehyde <=> 5-Hydroxyconiferaldehyde. Coniferyl aldehyde + NADPH + H+ + Oxygen <=> 5-Hydroxyconiferaldehyde + NADP+ + H2O (R06572, EC 1.14.13.-). Catalysed by ferulate-5-hydroxylase: 110097166.
Step 14: 5-Hydroxyconiferaldehyde <=> Sinapoyl aldehyde. 5-Hydroxyconiferaldehyde + S-Adenosyl-L-methionine <=> Sinapoyl aldehyde + S-Adenosyl-L-homocysteine (R06576, EC 2.1.1.68). Catalysed by caffeic acid 3-O-methyltransferase / acetylserotonin O-methyltransferase / flavone 3'-O-methyltransferase: 110098174, 110100929, 110101663, 110101682, 110108293, 110108304.
Step 15: Sinapoyl aldehyde <=> Sinapyl alcohol. Sinapyl alcohol + NADP+ <=> Sinapoyl aldehyde + NADPH + H+ (R03918, EC 1.1.1.195). Catalysed by cinnamyl-alcohol dehydrogenase: 110098859, 110100949, 110103062, 110103063, 110116647.

Reaction sequence 8:
Step 1: Acetyl-CoA + Oxaloacetate <=> Citrate. Citrate + CoA <=> Acetyl-CoA + H2O + Oxaloacetate (R00351, EC 2.3.3.1). Catalysed by citrate synthase: 110093083, 110097853.
Step 2: Citrate <=> Isocitrate. Citrate <=> cis-Aconitate + H2O (R01325, EC 4.2.1.3). Catalysed by aconitate hydratase: 110096828, 110098866, 110106038, 110116767. Then: Isocitrate <=> cis-Aconitate + H2O (R01900, EC 4.2.1.3). Catalysed by aconitate hydratase: 110096828, 110098866, 110106038, 110116767. Alternatively: Citrate <=> Isocitrate (R01324, EC 4.2.1.3). Catalysed by aconitate hydratase: 110096828, 110098866, 110106038, 110116767.
Step 3: Isocitrate <=> 2-Oxoglutarate. Isocitrate + NADP+ <=> Oxalosuccinate + NADPH + H+ (R01899, EC 1.1.1.42). Catalysed by isocitrate dehydrogenase: 110092234, 110100741, 110108482. Then: Oxalosuccinate <=> 2-Oxoglutarate + CO2 (R00268, EC 1.1.1.42). Catalysed by isocitrate dehydrogenase: 110092234, 110100741, 110108482. Alternatively: Isocitrate + NADP+ <=> 2-Oxoglutarate + CO2 + NADPH + H+ (R00267, EC 1.1.1.42). Catalysed by isocitrate dehydrogenase: 110092234, 110100741, 110108482. Alternatively: Isocitrate + NAD+ <=> 2-Oxoglutarate + CO2 + NADH + H+ (R00709, EC 1.1.1.41). Catalysed by isocitrate dehydrogenase (NAD+): 110093215, 110102007, 110114030.
Step 4: 2-Oxoglutarate + Enzyme N6-(lipoyl)lysine => [Dihydrolipoyllysine-residue succinyltransferase] S-succinyldihydrolipoyllysine. 2-Oxoglutarate + Thiamin diphosphate <=> 3-Carboxy-1-hydroxypropyl-ThPP + CO2 (R00621, EC 1.2.4.2). Catalysed by 2-oxoglutarate dehydrogenase E1 component: 110091829. Then: 3-Carboxy-1-hydroxypropyl-ThPP + Enzyme N6-(lipoyl)lysine <=> [Dihydrolipoyllysine-residue succinyltransferase] S-succinyldihydrolipoyllysine + Thiamin diphosphate (R03316, EC 1.2.4.2). Catalysed by 2-oxoglutarate dehydrogenase E1 component: 110091829. Alternatively: 2-Oxoglutarate + Enzyme N6-(lipoyl)lysine <=> [Dihydrolipoyllysine-residue succinyltransferase] S-succinyldihydrolipoyllysine + CO2 (R01700, EC 1.2.4.2). Catalysed by 2-oxoglutarate dehydrogenase E1 component: 110091829.
Step 5: [Dihydrolipoyllysine-residue succinyltransferase] S-succinyldihydrolipoyllysine => Succinyl-CoA + Enzyme N6-(dihydrolipoyl)lysine. Succinyl-CoA + Enzyme N6-(dihydrolipoyl)lysine <=> CoA + [Dihydrolipoyllysine-residue succinyltransferase] S-succinyldihydrolipoyllysine (R02570, EC 2.3.1.61). Catalysed by 2-oxoglutarate dehydrogenase E2 component (dihydrolipoamide succinyltransferase): 110092156.
Step 6: Enzyme N6-(dihydrolipoyl)lysine <=> Enzyme N6-(lipoyl)lysine. Enzyme N6-(dihydrolipoyl)lysine + NAD+ <=> Enzyme N6-(lipoyl)lysine + NADH + H+ (R07618, EC 1.8.1.4). Catalysed by dihydrolipoyl dehydrogenase: 110095512, 110102387, 110102690.
Step 7: Succinyl-CoA <=> Succinate. GTP + Succinate + CoA <=> GDP + Orthophosphate + Succinyl-CoA (R00432, EC 6.2.1.4). Catalysed by succinyl-CoA synthetase alpha subunit: 110105223; succinyl-CoA synthetase beta subunit: 110095290. Alternatively: ITP + Succinate + CoA <=> IDP + Orthophosphate + Succinyl-CoA (R00727, EC 6.2.1.4). Catalysed by succinyl-CoA synthetase alpha subunit: 110105223; succinyl-CoA synthetase beta subunit: 110095290.
Step 8: Succinate <=> Fumarate. Quinone + Succinate <=> Hydroquinone + Fumarate (R02164, EC 1.3.5.1). Catalysed by succinate dehydrogenase (ubiquinone) flavoprotein subunit: 110098030; succinate dehydrogenase (ubiquinone) iron-sulfur subunit: 110102371; succinate dehydrogenase (ubiquinone) cytochrome b560 subunit: 110106551; succinate dehydrogenase (ubiquinone) subunit 4: 110114944.
Step 9: Fumarate <=> (S)-Malate. (S)-Malate <=> Fumarate + H2O (R01082, EC 4.2.1.2). Catalysed by fumarate hydratase, class II: 110102525.
Step 10: (S)-Malate <=> Oxaloacetate. (S)-Malate + NAD+ <=> Oxaloacetate + NADH + H+ (R00342, EC 1.1.1.37). Catalysed by malate dehydrogenase: 110113907, 110115786; malate dehydrogenase: 110100737, 110110521, 110112496, 110115455.

Reaction sequence 9:
Step 1: Phytyl diphosphate + Homogentisate <=> 2-Methyl-6-phytylquinol. Phytyl diphosphate + Homogentisate <=> 2-Methyl-6-phytylquinol + Diphosphate + CO2 (R07500, EC 2.5.1.115). Catalysed by homogentisate phytyltransferase / homogentisate geranylgeranyltransferase: 110092574, 110114682, 110114683.
Step 2: 2-Methyl-6-phytylquinol <=> 2,3-Dimethyl-5-phytylquinol. 2-Methyl-6-phytylquinol + S-Adenosyl-L-methionine <=> 2,3-Dimethyl-5-phytylquinol + S-Adenosyl-L-homocysteine (R07501, EC 2.1.1.295). Catalysed by MPBQ/MSBQ methyltransferase: 110110033.
Step 3: 2,3-Dimethyl-5-phytylquinol <=> gamma-Tocopherol (R07502, EC 5.5.1.24). Catalysed by tocopherol cyclase: 110106522.
Step 4: gamma-Tocopherol <=> alpha-Tocopherol. S-Adenosyl-L-methionine + gamma-Tocopherol <=> S-Adenosyl-L-homocysteine + alpha-Tocopherol (R07236, EC 2.1.1.95). Catalysed by tocopherol O-methyltransferase: 110115783.
Step 5: From the product of step 1: 2-Methyl-6-phytylquinol <=> delta-Tocopherol (R07503, EC 5.5.1.24). Catalysed by tocopherol cyclase: 110106522.
Step 6: delta-Tocopherol <=> beta-Tocopherol. delta-Tocopherol + S-Adenosyl-L-methionine <=> beta-Tocopherol + S-Adenosyl-L-homocysteine (R07504, EC 2.1.1.95). Catalysed by tocopherol O-methyltransferase: 110115783.
Step 7: From the substrate of step 1: Geranylgeranyl diphosphate + Homogentisate <=> 6-Geranylgeranyl-2-methylbenzene-1,4-diol. Geranylgeranyl diphosphate + Homogentisate <=> Diphosphate + 6-Geranylgeranyl-2-methylbenzene-1,4-diol + CO2 (R10708, EC 2.5.1.116). Catalysed by homogentisate phytyltransferase / homogentisate geranylgeranyltransferase: 110092574, 110114682, 110114683.
Step 8: 6-Geranylgeranyl-2-methylbenzene-1,4-diol <=> 6-Geranylgeranyl-2,3-dimethylbenzene-1,4-diol. S-Adenosyl-L-methionine + 6-Geranylgeranyl-2-methylbenzene-1,4-diol <=> S-Adenosyl-L-homocysteine + 6-Geranylgeranyl-2,3-dimethylbenzene-1,4-diol (R10710, EC 2.1.1.295). Catalysed by MPBQ/MSBQ methyltransferase: 110110033.
Step 9: 6-Geranylgeranyl-2,3-dimethylbenzene-1,4-diol <=> gamma-Tocotrienol. gamma-Tocotrienol <=> 6-Geranylgeranyl-2,3-dimethylbenzene-1,4-diol (R10624, EC 5.5.1.24). Catalysed by tocopherol cyclase: 110106522.
Step 10: gamma-Tocotrienol <=> alpha-Tocotrienol. S-Adenosyl-L-methionine + gamma-Tocotrienol <=> S-Adenosyl-L-homocysteine + alpha-Tocotrienol (R10491, EC 2.1.1.95). Catalysed by tocopherol O-methyltransferase: 110115783.
Step 11: From the product of step 7: 6-Geranylgeranyl-2-methylbenzene-1,4-diol <=> delta-Tocotrienol. delta-Tocotrienol <=> 6-Geranylgeranyl-2-methylbenzene-1,4-diol (R10623, EC 5.5.1.24). Catalysed by tocopherol cyclase: 110106522.
Step 12: delta-Tocotrienol <=> beta-Tocotrienol. S-Adenosyl-L-methionine + delta-Tocotrienol <=> S-Adenosyl-L-homocysteine + beta-Tocotrienol (R10492, EC 2.1.1.95). Catalysed by tocopherol O-methyltransferase: 110115783.

Reaction sequence 10 (genes listed for only part of it):
Step 1: GTP <=> Formamidopyrimidine nucleoside triphosphate. GTP + H2O <=> Formamidopyrimidine nucleoside triphosphate (R00428, EC 3.5.4.16). Catalysed by GTP cyclohydrolase IA: 110093120, 110111713.
Step 2: Formamidopyrimidine nucleoside triphosphate <=> 2,5-Diaminopyrimidine nucleoside triphosphate. Formamidopyrimidine nucleoside triphosphate + H2O <=> 2,5-Diaminopyrimidine nucleoside triphosphate + Formate (R05046, EC 3.5.4.16). Catalysed by GTP cyclohydrolase IA: 110093120, 110111713.
Step 3: 2,5-Diaminopyrimidine nucleoside triphosphate <=> 2,5-Diamino-6-(5'-triphosphoryl-3',4'-trihydroxy-2'-oxopentyl)-amino-4-oxopyrimidine (R05048, EC 3.5.4.16). Catalysed by GTP cyclohydrolase IA: 110093120, 110111713.
Step 4: 2,5-Diamino-6-(5'-triphosphoryl-3',4'-trihydroxy-2'-oxopentyl)-amino-4-oxopyrimidine <=> 7,8-Dihydroneopterin 3'-triphosphate. 7,8-Dihydroneopterin 3'-triphosphate + H2O <=> 2,5-Diamino-6-(5'-triphosphoryl-3',4'-trihydroxy-2'-oxopentyl)-amino-4-oxopyrimidine (R04639, EC 3.5.4.16). Catalysed by GTP cyclohydrolase IA: 110093120, 110111713.
Step 5: 7,8-Dihydroneopterin 3'-triphosphate <=> Dihydroneopterin phosphate. Reaction R04638. No gene is listed for this step.
Step 6: Dihydroneopterin phosphate <=> 7,8-Dihydroneopterin. Reaction R04621. No gene is listed for this step.
Alternative to steps 5-6: 7,8-Dihydroneopterin 3'-triphosphate <=> 7,8-Dihydroneopterin. 7,8-Dihydroneopterin 3'-triphosphate + 3 H2O <=> 7,8-Dihydroneopterin + 3 Orthophosphate (R04620, EC 3.1.3.1). Catalysed by alkaline phosphatase D: 110114147.
Step 7: 7,8-Dihydroneopterin <=> 6-(Hydroxymethyl)-7,8-dihydropterin. 7,8-Dihydroneopterin <=> Glycolaldehyde + 6-(Hydroxymethyl)-7,8-dihydropterin (R03504, EC 4.1.2.25). Catalysed by 7,8-dihydroneopterin aldolase/epimerase/oxygenase: 110102772.
Step 8: 6-(Hydroxymethyl)-7,8-dihydropterin <=> 6-Hydroxymethyl-7,8-dihydropterin diphosphate. ATP + 6-(Hydroxymethyl)-7,8-dihydropterin <=> AMP + 6-Hydroxymethyl-7,8-dihydropterin diphosphate (R03503, EC 2.7.6.3). Catalysed by 2-amino-4-hydroxy-6-hydroxymethyldihydropteridine diphosphokinase / dihydropteroate synthase: 110102673.
Step 9: From the product of step 7: 6-(Hydroxymethyl)-7,8-dihydropterin <=> Dihydropteroate. 6-(Hydroxymethyl)-7,8-dihydropterin + 4-Aminobenzoate <=> Dihydropteroate + H2O (R03066, EC 2.5.1.15). Catalysed by 2-amino-4-hydroxy-6-hydroxymethyldihydropteridine diphosphokinase / dihydropteroate synthase: 110102673.
Step 10: From the product of step 8: 6-Hydroxymethyl-7,8-dihydropterin diphosphate <=> Dihydropteroate. 6-Hydroxymethyl-7,8-dihydropterin diphosphate + 4-Aminobenzoate <=> Diphosphate + Dihydropteroate (R03067, EC 2.5.1.15). Catalysed by 2-amino-4-hydroxy-6-hydroxymethyldihydropteridine diphosphokinase / dihydropteroate synthase: 110102673.
Step 11: Dihydropteroate <=> Dihydrofolate. ATP + Dihydropteroate + L-Glutamate <=> ADP + Orthophosphate + Dihydrofolate (R02237, EC 6.3.2.12, 6.3.2.17). Catalysed by folylpolyglutamate synthase: 110094969, 110105744, 110114486; dihydrofolate synthase: 110094420.
Step 12: Dihydrofolate <=> Tetrahydrofolate. Tetrahydrofolate + NAD+ <=> Dihydrofolate + NADH + H+ (R00936, EC 1.5.1.3). Catalysed by dihydrofolate reductase / thymidylate synthase: 110095917, 110107974. Alternatively: Tetrahydrofolate + NADP+ <=> Dihydrofolate + NADPH + H+ (R00939, EC 1.5.1.3). Catalysed by dihydrofolate reductase / thymidylate synthase: 110095917, 110107974.

Reaction sequence 11:
Step 1: beta-D-Glucose 6-phosphate <=> D-Glucono-1,5-lactone 6-phosphate. beta-D-Glucose 6-phosphate + NADP+ <=> D-Glucono-1,5-lactone 6-phosphate + NADPH + H+ (R02736, EC 1.1.1.363, 1.1.1.49). Catalysed by glucose-6-phosphate 1-dehydrogenase: 110094568, 110104442, 110114956. Alternatively: beta-D-Glucose 6-phosphate + NAD+ <=> D-Glucono-1,5-lactone 6-phosphate + NADH + H+ (R10907, EC 1.1.1.363). Catalysed by glucose-6-phosphate 1-dehydrogenase: 110094568, 110104442, 110114956.
Step 2: D-Glucono-1,5-lactone 6-phosphate <=> 6-Phospho-D-gluconate. D-Glucono-1,5-lactone 6-phosphate + H2O <=> 6-Phospho-D-gluconate (R02035, EC 3.1.1.31). Catalysed by 6-phosphogluconolactonase: 110095598, 110096242, 110103355, 110114084.
Step 3: 6-Phospho-D-gluconate <=> D-Ribulose 5-phosphate. 6-Phospho-D-gluconate + NADP+ <=> D-Ribulose 5-phosphate + CO2 + NADPH + H+ (R01528, EC 1.1.1.44). Catalysed by 6-phosphogluconate dehydrogenase: 110115152, 110115606. Alternatively: 6-Phospho-D-gluconate + NAD+ <=> D-Ribulose 5-phosphate + CO2 + NADH + H+ (R10221, EC 1.1.1.343). Catalysed by 6-phosphogluconate dehydrogenase: 110115152, 110115606.
Step 4: D-Ribulose 5-phosphate <=> D-Xylulose 5-phosphate. Reaction R01529 (110101448, 110108613), as in step 13 of reaction sequence 6.
Step 5: From the product of step 3: D-Ribulose 5-phosphate <=> D-Ribose 5-phosphate. Reaction R01056 (110093699, 110098574, 110100592, 110103615), as in step 12 of reaction sequence 6.
Step 6: D-Ribose 5-phosphate + D-Xylulose 5-phosphate <=> Sedoheptulose 7-phosphate + D-Glyceraldehyde 3-phosphate. Reaction R01641 (110100579, 110106790, 110115773), as in step 11 of reaction sequence 6.
Step 7: Sedoheptulose 7-phosphate + D-Glyceraldehyde 3-phosphate <=> D-Erythrose 4-phosphate + D-Fructose 6-phosphate. Reaction R08575 (110096380, 110114914), as in step 9 of reaction sequence 6.
Step 8: D-Erythrose 4-phosphate + D-Xylulose 5-phosphate <=> D-Fructose 6-phosphate + D-Glyceraldehyde 3-phosphate. Reaction R01067 (110100579, 110106790, 110115773), as in step 7 of reaction sequence 6.
Step 9: D-Fructose 6-phosphate <=> alpha-D-Glucose 6-phosphate. alpha-D-Glucose 6-phosphate <=> D-Fructose 6-phosphate (R13199, EC 5.3.1.9). Catalysed by glucose-6-phosphate isomerase: 110097894, 110113166.
Step 10: alpha-D-Glucose 6-phosphate <=> beta-D-Glucose 6-phosphate (R02739, EC 5.1.3.15, 5.3.1.9). Catalysed by glucose-6-phosphate 1-epimerase: 110093790, 110095795, 110099375, 110100652, 110101877, 110105562; glucose-6-phosphate isomerase: 110097894, 110113166.

Reaction sequence 12:
Step 1: Pyruvate <=> (S)-2-Acetolactate. (S)-2-Acetolactate + CO2 <=> 2 Pyruvate (R00226, EC 2.2.1.6). Catalysed by acetolactate synthase I/II/III large subunit: 110108185; acetolactate synthase I/III small subunit: 110101466.
Step 2: (S)-2-Acetolactate <=> 3-Hydroxy-3-methyl-2-oxobutanoic acid (R05071, EC 1.1.1.86). Catalysed by ketol-acid reductoisomerase: 110092277.
Step 3: 3-Hydroxy-3-methyl-2-oxobutanoic acid => (R)-2,3-Dihydroxy-3-methylbutanoate. (R)-2,3-Dihydroxy-3-methylbutanoate + NADP+ <=> 3-Hydroxy-3-methyl-2-oxobutanoic acid + NADPH + H+ (R04440, EC 1.1.1.86). Catalysed by ketol-acid reductoisomerase: 110092277.
Alternative to steps 2-3: (S)-2-Acetolactate => (R)-2,3-Dihydroxy-3-methylbutanoate. (R)-2,3-Dihydroxy-3-methylbutanoate + NADP+ <=> (S)-2-Acetolactate + NADPH + H+ (R04439, EC 1.1.1.86). Catalysed by ketol-acid reductoisomerase: 110092277.
Step 4: (R)-2,3-Dihydroxy-3-methylbutanoate <=> 3-Methyl-2-oxobutanoic acid. (R)-2,3-Dihydroxy-3-methylbutanoate <=> 3-Methyl-2-oxobutanoic acid + H2O (R04441, EC 4.2.1.9). Catalysed by dihydroxy-acid dehydratase: 110097916.
Step 5: 3-Methyl-2-oxobutanoic acid <=> L-Valine. L-Valine + 2-Oxoglutarate <=> 3-Methyl-2-oxobutanoic acid + L-Glutamate (R01214, EC 2.6.1.42). Catalysed by branched-chain amino acid aminotransferase: 110110320, 110114244, 110114260.
Step 6: New starting compound: 2-Oxobutanoate <=> (S)-2-Aceto-2-hydroxybutanoate. Pyruvate + 2-Oxobutanoate <=> (S)-2-Aceto-2-hydroxybutanoate + CO2 (R08648, EC 2.2.1.6). Catalysed by acetolactate synthase I/II/III large subunit: 110108185; acetolactate synthase I/III small subunit: 110101466.
Step 7: (S)-2-Aceto-2-hydroxybutanoate <=> (R)-3-Hydroxy-3-methyl-2-oxopentanoate (R05069, EC 1.1.1.86). Catalysed by ketol-acid reductoisomerase: 110092277.
Step 8: (R)-3-Hydroxy-3-methyl-2-oxopentanoate => (R)-2,3-Dihydroxy-3-methylpentanoate. (R)-2,3-Dihydroxy-3-methylpentanoate + NADP+ <=> (R)-3-Hydroxy-3-methyl-2-oxopentanoate + NADPH + H+ (R05068, EC 1.1.1.86). Catalysed by ketol-acid reductoisomerase: 110092277.
Step 9: (R)-2,3-Dihydroxy-3-methylpentanoate <=> (S)-3-Methyl-2-oxopentanoic acid. (R)-2,3-Dihydroxy-3-methylpentanoate <=> (S)-3-Methyl-2-oxopentanoic acid + H2O (R05070, EC 4.2.1.9). Catalysed by dihydroxy-acid dehydratase: 110097916.
Step 10: (S)-3-Methyl-2-oxopentanoic acid <=> L-Isoleucine. L-Isoleucine + 2-Oxoglutarate <=> (S)-3-Methyl-2-oxopentanoic acid + L-Glutamate (R02199, EC 2.6.1.42). Catalysed by branched-chain amino acid aminotransferase: 110110320, 110114244, 110114260.

Reaction sequence 13:
Step 1: alpha-D-Glucose <=> alpha-D-Glucose 6-phosphate. ATP + alpha-D-Glucose <=> ADP + alpha-D-Glucose 6-phosphate (R01786, EC 2.7.1.1). Catalysed by hexokinase: 110095985, 110098503, 110105045, 110114236.
Step 2: alpha-D-Glucose 6-phosphate <=> D-Fructose 6-phosphate. Reaction R13199 (110097894, 110113166), as in step 9 of reaction sequence 11.
Step 3: D-Fructose 6-phosphate <=> D-Fructose 1,6-bisphosphate. ATP + D-Fructose 6-phosphate <=> ADP + D-Fructose 1,6-bisphosphate (R00756, EC 2.7.1.11). Catalysed by 6-phosphofructokinase 1: 110093006, 110094022, 110103119, 110105822, 110111292, 110112967.
Step 4: D-Fructose 1,6-bisphosphate <=> Glycerone phosphate + D-Glyceraldehyde 3-phosphate. Reaction R01068 (110097108, 110097201, 110104806, 110107472, 110114646), as in step 5 of reaction sequence 6.
Step 5: Glycerone phosphate <=> D-Glyceraldehyde 3-phosphate. Reaction R01015 (110099935, 110104302, 110108890), as in step 4 of reaction sequence 6.
Step 6: D-Glyceraldehyde 3-phosphate <=> 3-Phospho-D-glyceroyl phosphate. Reaction R01061 (110096685, 110109552), as in step 3 of reaction sequence 6. Alternatively: Reaction R01063 (110100469, 110101371), as in step 3 of reaction sequence 6.
Step 7: 3-Phospho-D-glyceroyl phosphate <=> 3-Phospho-D-glycerate. Reaction R01512 (110096589, 110098427, 110102223, 110112229), as in step 2 of reaction sequence 6.
Step 8: 3-Phospho-D-glycerate <=> 2-Phospho-D-glycerate. 2-Phospho-D-glycerate <=> 3-Phospho-D-glycerate (R01518, EC 5.4.2.11, 5.4.2.12). Catalysed by 2,3-bisphosphoglycerate-dependent phosphoglycerate mutase: 110105853; 2,3-bisphosphoglycerate-independent phosphoglycerate mutase: 110104563; 2,3-bisphosphoglycerate-dependent phosphoglycerate mutase: 110102974.
Step 9: 2-Phospho-D-glycerate <=> Phosphoenolpyruvate. 2-Phospho-D-glycerate <=> Phosphoenolpyruvate + H2O (R00658, EC 4.2.1.11). Catalysed by enolase 1/2/3: 110097543, 110100584, 110106793, 110113386.
Step 10: Phosphoenolpyruvate <=> Pyruvate. ATP + Pyruvate <=> ADP + Phosphoenolpyruvate (R00200, EC 2.7.1.40). Catalysed by pyruvate kinase: 110092321, 110094639, 110095575, 110096390, 110098230, 110110029, 110110096, 110112059, 110113497, 110113902, 110115777, 110115975.

Name of this pathway: Metabolic pathways - Dendrobium catenatum
KEGG pathway dct01100
